KBase model GCF_000013405.1: Ubiquinone and other terpenoid-quinone biosynthesis
Organism: Syntrophus aciditrophicus SB
11 reactions and 11 genes.
The model file names no subsystems; reactions are grouped by the subsystem or pathway that their identifiers have in BiGG, VMH, KEGG or MetaCyc, so a group may be only a fragment of its pathway.

1. L-Tyrosine:2-oxoglutarate aminotransferase, EC 2.6.1.1, 2.6.1.5, 2.6.1.57
   2-Oxoglutarate + L-Tyrosine <=> L-Glutamate + p-hydroxyphenylpyruvate  (cytosol)
   Genes: (SYN_RS07620 and SYN_RS07460 and SYN_RS12210) or SYN_RS07460 or (SYN_RS06015 and SYN_RS12070)
   KEGG R00734

2. Chorismate hydroxymutase, EC 5.4.4.2, 5.4.99.6
   Chorismate <=> Isochorismate  (cytosol)
   Genes: SYN_RS13560 or SYN_RS13560
   KEGG R01717

3. 2-succinyl-5-enolpyruvyl-6-hydroxy-3-cyclohexene-1-carboxylate synthase, EC 2.2.1.9
   2-Oxoglutarate + H+ + Isochorismate => CO2 + 2-Succinyl-5-enolpyruvyl-6-hydroxy-3-cyclohexene-1-carboxylate  (cytosol)
   Genes: SYN_RS13555
   KEGG R08165

4. 2-succinyl-6-hydroxy-2,4-cyclohexadiene-1-carboxylate synthase, EC 4.2.99.20
   2-Succinyl-5-enolpyruvyl-6-hydroxy-3-cyclohexene-1-carboxylate => Pyruvate + SHCHC  (cytosol)
   Genes: SYN_RS15495
   KEGG R08166

5. (1R,6R)-6-hydroxy-2-succinylcyclohexa-2,4-diene-1-carboxylate hydrolyase (2-succinylbenzoate-forming), EC 4.2.1.113
   SHCHC => H2O + Succinylbenzoate  (cytosol)
   Genes: SYN_RS13295
   KEGG R04031

6. O-Succinylbenzoate:CoA ligase (AMP-forming), EC 6.2.1.26
   ATP + CoA + Succinylbenzoate => PPi + AMP + H+ + Succinylbenzoyl-CoA  (cytosol)
   Genes: SYN_RS15500
   KEGG R04030

7. O-Succinylbenzoyl-CoA 1,4-dihydroxy-2-naphthoate-lyase, EC 4.1.3.36
   Succinylbenzoyl-CoA => CoA + 1-4-Dihydroxy-2-naphthoate  (cytosol)
   Genes: SYN_RS13550
   KEGG R04150

8. 4-(2-carboxyphenyl)-4-oxobutanoyl-CoA dehydratase (cyclizing), EC 4.1.3.36
   H+ + Succinylbenzoyl-CoA => H2O + 1,4-Dihydroxy-2-naphthoyl-CoA  (cytosol)
   Genes: SYN_RS13550
   KEGG R07263

9. all-trans-octaprenyl-diphosphate:4-hydroxybenzoate 3-octaprenyltransferase, EC 2.5.1.-, 2.5.1.39
   4-Hydroxybenzoate + Farnesylfarnesylgeraniol => PPi + H+ + 3-Octaprenyl-4-hydroxybenzoate  (cytosol)
   KEGG R05615

10. 3-octaprenyl-4-hydroxybenzoate carboxy-lyase, EC 4.1.1.-
   H+ + 3-Octaprenyl-4-hydroxybenzoate => CO2 + 2-Octaprenylphenol  (cytosol)
   KEGG R04986

11. S-adenosyl-L-methionine:3-(all-trans-octaprenyl)benzene-1,2-diol 2-O-methyltransferase, EC 2.1.1.222
   S-Adenosyl-L-methionine + 2-Octaprenyl-6-hydroxyphenol => S-Adenosyl-homocysteine + H+ + 2-Octaprenyl-6-methoxyphenol  (cytosol)
   KEGG R04988